A KEGG organism pathway
Organism: Candidatus Arthromitus sp. SFB-mouse-Japan (Prokaryotes > Bacteria > Clostridia > Neoarthromitus)
Projected from a reference pathway through KEGG orthologs, so not all of it need apply to this organism.

## Reaction sequence 1 (genes listed for only part of it)
Step 1: L-Arginine => Agmatine. L-Arginine <=> Agmatine + CO2 (R00566, EC 4.1.1.19). Catalysed by arginine decarboxylase: SFBM_0927.
Step 2: Agmatine => Putrescine. Reaction R01157. No gene is listed for this step.
Step 3: New starting compound: S-Adenosyl-L-methionine => S-Adenosylmethioninamine. S-Adenosyl-L-methionine + H+ <=> S-Adenosylmethioninamine + CO2 (R00178, EC 4.1.1.50). Catalysed by S-adenosylmethionine decarboxylase: speD (SFBM_0232).
Step 4: S-Adenosylmethioninamine + Putrescine => Spermidine. S-Adenosylmethioninamine + Putrescine <=> 5'-Methylthioadenosine + Spermidine (R01920, EC 2.5.1.16). Catalysed by spermidine synthase: speE (SFBM_0231).

## Further reactions
- N4-Acetylaminobutanal => 4-Acetamidobutanoate. N4-Acetylaminobutanal + NAD+ + H2O <=> 4-Acetamidobutanoate + NADH + H+ (R05050, EC 1.2.1.3). Catalysed by aldehyde dehydrogenase (NAD+): SFBM_0225.
- L-Arginine => L-Ornithine. L-Arginine + H2O <=> L-Ornithine + Urea (R00551, EC 3.5.3.1). Catalysed by arginase: SFBM_1230.
- 4-Aminobutyraldehyde => 4-Aminobutanoate. 4-Aminobutyraldehyde + NADP+ + H2O <=> 4-Aminobutanoate + NADPH + H+ (R01986, EC 1.2.1.3). Catalysed by aldehyde dehydrogenase (NAD+): SFBM_0225.
- 4-Aminobutyraldehyde => 4-Aminobutanoate. 4-Aminobutyraldehyde + NAD+ + H2O <=> 4-Aminobutanoate + NADH + H+ (R02549, EC 1.2.1.3). Catalysed by aldehyde dehydrogenase (NAD+): SFBM_0225.
- Creatinine => N-Methylhydantoin. Creatinine + H2O <=> N-Methylhydantoin + Ammonia (R02922, EC 3.5.4.21). Catalysed by cytosine/creatinine deaminase: SFBM_1249.
- L-erythro-4-Hydroxyglutamate => (4R)-4-Hydroxy-2-oxoglutarate. L-erythro-4-Hydroxyglutamate + 2-Oxoglutarate <=> (4R)-4-Hydroxy-2-oxoglutarate + L-Glutamate (R05052, EC 2.6.1.1). Catalysed by aspartate aminotransferase: SFBM_0761.

Name of this pathway: Arginine and proline metabolism - Candidatus Arthromitus sp. SFB-mouse-Japan
KEGG pathway asf00330
Class: Metabolism > Amino acid metabolism
